One subsystem of AGORA2 Escherichia coli O157 H7 str H093800014, a genome-scale metabolic model of Escherichia coli O157 H7 str H093800014, version 2.01: 1132 reactions (part 4 of 5).

678. Isosorbide 5-Mononitrate  diffusion extracellular to periplasm
   Isosorbide 5-Mononitrate [extracellular space] <-> Isosorbide 5-Mononitrate [periplasm]

679. Ketoprofen Glucuronide diffusion extracellular to periplasm
   Ketoprofen Glucuronide [extracellular space] <-> Ketoprofen Glucuronide [periplasm]

680. Glucuronate transport in via proton symport Ketoprofen Glucuronide, periplasmatic
   proton [periplasm] + Ketoprofen Glucuronide [periplasm] -> proton [cytosol] + Ketoprofen Glucuronide [cytosol]

681. beta-glucuronidase reaction product export Ketoprofen (2-(3-Benzoylphenyl)Propionic Acid), periplasmatic
   Ketoprofen (2-(3-Benzoylphenyl)Propionic Acid) [cytosol] -> Ketoprofen (2-(3-Benzoylphenyl)Propionic Acid) [periplasm]

682. Ketoprofen (2-(3-Benzoylphenyl)Propionic Acid) diffusion extracellular to periplasm
   Ketoprofen (2-(3-Benzoylphenyl)Propionic Acid) [extracellular space] <-> Ketoprofen (2-(3-Benzoylphenyl)Propionic Acid) [periplasm]

683. potassium diffusion extracellular to periplasm
   potassium [extracellular space] <-> potassium [periplasm]

684. potassium transport via uniport reversible (facilitated diffusion), periplasmatic
   potassium [periplasm] <-> potassium [cytosol]

685. potassium proton antiporter irreversible, periplasmatic
   proton [periplasm] + potassium [cytosol] -> proton [cytosol] + potassium [periplasm]

686. Lactulose diffusion extracellular to periplasm
   Lactulose [extracellular space] <-> Lactulose [periplasm]

687. Lactulose transport via proton symport, periplasmatic
   proton [periplasm] + Lactulose [periplasm] <-> proton [cytosol] + Lactulose [cytosol]

688. D-lactate diffusion extracellular to periplasm
   D-lactate [extracellular space] <-> D-lactate [periplasm]

689. D-Lactate Transport via Proton Symport, periplasmatic
   proton [periplasm] + D-lactate [periplasm] <-> proton [cytosol] + D-lactate [cytosol]

690. L-lactate diffusion extracellular to periplasm
   L-lactate [extracellular space] <-> L-lactate [periplasm]

691. L-Lactate Reversible Transport via Proton Symport, periplasmatic
   proton [periplasm] + L-lactate [periplasm] <-> proton [cytosol] + L-lactate [cytosol]

692. Lactose diffusion extracellular to periplasm
   Lactose [extracellular space] <-> Lactose [periplasm]

693. lactose transport via ABC system (import), periplasmatic
   ATP [cytosol] + Water [cytosol] + Lactose [periplasm] -> ADP [cytosol] + proton [cytosol] + Lactose [cytosol] + hydrogenphosphate [cytosol]

694. Lactose transport via proton symport, periplasmatic
   proton [periplasm] + Lactose [periplasm] <-> proton [cytosol] + Lactose [cytosol]

695. L-cysteate(1-) diffusion extracellular to periplasm
   L-cysteate(1-) [extracellular space] <-> L-cysteate(1-) [periplasm]

696. L-cysteate transport via ABC system, periplasmatic
   L-cysteate(1-) [periplasm] + ATP [cytosol] + Water [cytosol] -> L-cysteate(1-) [cytosol] + ADP [cytosol] + proton [cytosol] + hydrogenphosphate [cytosol]

697. L-leucine diffusion extracellular to periplasm
   L-leucine [extracellular space] <-> L-leucine [periplasm]

698. L-leucine transport via ABC system, periplasmatic
   ATP [cytosol] + Water [cytosol] + L-leucine [periplasm] -> ADP [cytosol] + proton [cytosol] + L-leucine [cytosol] + hydrogenphosphate [cytosol]

699. L-leucine reversible transport via proton symport, periplasmatic
   proton [periplasm] + L-leucine [periplasm] <-> proton [cytosol] + L-leucine [cytosol]

700. beta-glucuronidase reaction product export Losartan-E3174/ losartan-M6, periplasmatic
   Losartan-E3174/ losartan-M6 [cytosol] -> Losartan-E3174/ losartan-M6 [periplasm]

701. Losartan-E3174/ losartan-M6 diffusion extracellular to periplasm
   Losartan-E3174/ losartan-M6 [extracellular space] <-> Losartan-E3174/ losartan-M6 [periplasm]

702. Losartan-N1-glucuronide diffusion extracellular to periplasm
   Losartan-N1-glucuronide [extracellular space] <-> Losartan-N1-glucuronide [periplasm]

703. Glucuronate transport in via proton symport Losartan-N1-glucuronide, periplasmatic
   proton [periplasm] + Losartan-N1-glucuronide [periplasm] -> proton [cytosol] + Losartan-N1-glucuronide [cytosol]

704. Losartan-M4 (glucuronide derivative) diffusion extracellular to periplasm
   Losartan-M4 (glucuronide derivative) [extracellular space] <-> Losartan-M4 (glucuronide derivative) [periplasm]

705. Glucuronate transport in via proton symport Losartan-M4 (glucuronide derivative), periplasmatic
   proton [periplasm] + Losartan-M4 (glucuronide derivative) [periplasm] -> proton [cytosol] + Losartan-M4 (glucuronide derivative) [cytosol]

706. Losartan-N2-glucuronide / Losartan-M7 diffusion extracellular to periplasm
   Losartan-N2-glucuronide / Losartan-M7 [extracellular space] <-> Losartan-N2-glucuronide / Losartan-M7 [periplasm]

707. Glucuronate transport in via proton symport Losartan-N2-glucuronide / Losartan-M7, periplasmatic
   proton [periplasm] + Losartan-N2-glucuronide / Losartan-M7 [periplasm] -> proton [cytosol] + Losartan-N2-glucuronide / Losartan-M7 [cytosol]

708. beta-glucuronidase reaction product export Losartan, periplasmatic
   Losartan [cytosol] -> Losartan [periplasm]

709. Losartan diffusion extracellular to periplasm
   Losartan [extracellular space] <-> Losartan [periplasm]

710. Maltohexaose diffusion extracellular to periplasm
   Maltohexaose [extracellular space] <-> Maltohexaose [periplasm]

711. maltohexaose transport via ABC system, periplasmatic
   ATP [cytosol] + Water [cytosol] + Maltohexaose [periplasm] -> ADP [cytosol] + proton [cytosol] + Maltohexaose [cytosol] + hydrogenphosphate [cytosol]

712. maltotriose diffusion extracellular to periplasm
   maltotriose [extracellular space] <-> maltotriose [periplasm]

713. Maltotriose transport via ABC system, periplasmatic, EC 3.6.3
   ATP [cytosol] + Water [cytosol] + maltotriose [periplasm] -> ADP [cytosol] + proton [cytosol] + maltotriose [cytosol] + hydrogenphosphate [cytosol]

714. Maltose diffusion extracellular to periplasm
   Maltose [extracellular space] <-> Maltose [periplasm]

715. maltose transport via ABC system, periplasmatic, EC 3.6.3.19
   ATP [cytosol] + Water [cytosol] + Maltose [periplasm] -> ADP [cytosol] + proton [cytosol] + Maltose [cytosol] + hydrogenphosphate [cytosol]

716. maltose transport via PEP:Pyr PTS, periplasmatic
   Maltose [periplasm] + Phosphoenolpyruvate [cytosol] -> Maltose 6-phosphate [cytosol] + Pyruvate [cytosol]

717. (S)-malate(2-) diffusion extracellular to periplasm
   L-malate [extracellular space] <-> L-malate [periplasm]

718. Malate transport via proton symport (2 H), periplasmatic
   2 proton [periplasm] + L-malate [periplasm] -> 2 proton [cytosol] + L-malate [cytosol]

719. D-Mannose 6-phosphate diffusion extracellular to periplasm
   D-Mannose 6-phosphate [extracellular space] <-> D-Mannose 6-phosphate [periplasm]

720. Mannose-6-phosphate transport via phosphate antiport, periplasmatic
   D-Mannose 6-phosphate [periplasm] + 2 hydrogenphosphate [cytosol] -> D-Mannose 6-phosphate [cytosol] + 2 hydrogenphosphate [periplasm]

721. mannotriose (beta-1,4) diffusion extracellular to periplasm
   mannotriose (beta-1,4) [extracellular space] <-> mannotriose (beta-1,4) [periplasm]

722. mannotriose transport via ABC transporter, periplasmatic
   ATP [cytosol] + Water [cytosol] + mannotriose (beta-1,4) [periplasm] -> ADP [cytosol] + proton [cytosol] + mannotriose (beta-1,4) [cytosol] + hydrogenphosphate [cytosol]

723. D-Mannose diffusion extracellular to periplasm
   D-Mannose [extracellular space] <-> D-Mannose [periplasm]

724. mannose transport via ABC transporter, periplasmatic
   ATP [cytosol] + Water [cytosol] + D-Mannose [periplasm] -> ADP [cytosol] + proton [cytosol] + D-Mannose [cytosol] + hydrogenphosphate [cytosol]

725. D-mannose transport via PEP:Pyr PTS, periplasmatic
   D-Mannose [periplasm] + Phosphoenolpyruvate [cytosol] -> D-Mannose 6-phosphate [cytosol] + Pyruvate [cytosol]

726. Midazolam-Glucuronide diffusion extracellular to periplasm
   Midazolam-Glucuronide [extracellular space] <-> Midazolam-Glucuronide [periplasm]

727. Glucuronate transport in via proton symport Midazolam-glucuronide, periplasmatic
   proton [periplasm] + Midazolam-Glucuronide [periplasm] -> proton [cytosol] + Midazolam-Glucuronide [cytosol]

728. Midazolam Glucuronide diffusion extracellular to periplasm
   Midazolam Glucuronide [extracellular space] <-> Midazolam Glucuronide [periplasm]

729. Glucuronate transport in via proton symport Midazolam Glucuronide, periplasmatic
   proton [periplasm] + Midazolam Glucuronide [periplasm] -> proton [cytosol] + Midazolam Glucuronide [cytosol]

730. beta-glucuronidase reaction product export Midazolam, periplasmatic
   Midazolam [cytosol] -> Midazolam [periplasm]

731. Midazolam diffusion extracellular to periplasm
   Midazolam [extracellular space] <-> Midazolam [periplasm]

732. Melibiose diffusion extracellular to periplasm
   Melibiose [extracellular space] <-> Melibiose [periplasm]

733. melibiose transport via ABC system (import), periplasmatic
   ATP [cytosol] + Water [cytosol] + Melibiose [periplasm] -> ADP [cytosol] + proton [cytosol] + Melibiose [cytosol] + hydrogenphosphate [cytosol]

734. Melibiose transport in via symport, reversible, periplasmatic
   proton [periplasm] + Melibiose [periplasm] <-> proton [cytosol] + Melibiose [cytosol]

735. methanol diffusion extracellular to periplasm
   methanol [extracellular space] <-> methanol [periplasm]

736. Methanol Diffusion, periplasmatic
   methanol [periplasm] <-> methanol [cytosol]

737. L-methionyl-L-alanine diffusion extracellular to periplasm
   L-methionyl-L-alanine [extracellular space] <-> L-methionyl-L-alanine [periplasm]

738. L-methionyl-L-alanine transport via ABC system, periplasmatic
   ATP [cytosol] + Water [cytosol] + L-methionyl-L-alanine [periplasm] -> ADP [cytosol] + proton [cytosol] + L-methionyl-L-alanine [cytosol] + hydrogenphosphate [cytosol]

739. L-methionine-R-sulfoxide diffusion extracellular to periplasm
   L-methionine-R-sulfoxide [extracellular space] <-> L-methionine-R-sulfoxide [periplasm]

740. L-methionine R-oxide transport via ABC system, periplasmatic
   ATP [cytosol] + Water [cytosol] + L-methionine-R-sulfoxide [periplasm] -> ADP [cytosol] + proton [cytosol] + L-methionine-R-sulfoxide [cytosol] + hydrogenphosphate [cytosol]

741. L-Methionine Sulfoxide diffusion extracellular to periplasm
   L-Methionine Sulfoxide [extracellular space] <-> L-Methionine Sulfoxide [periplasm]

742. L-methionine S-oxide transport via ABC system, periplasmatic
   ATP [cytosol] + Water [cytosol] + L-Methionine Sulfoxide [periplasm] -> ADP [cytosol] + proton [cytosol] + L-Methionine Sulfoxide [cytosol] + hydrogenphosphate [cytosol]

743. D-Methionine diffusion extracellular to periplasm
   D-Methionine [extracellular space] <-> D-Methionine [periplasm]

744. D-methionine transport via ABC system, periplasmatic
   ATP [cytosol] + Water [cytosol] + D-Methionine [periplasm] -> ADP [cytosol] + proton [cytosol] + D-Methionine [cytosol] + hydrogenphosphate [cytosol]

745. L-methionine diffusion extracellular to periplasm
   L-methionine [extracellular space] <-> L-methionine [periplasm]

746. magnesium diffusion extracellular to periplasm
   magnesium [extracellular space] <-> magnesium [periplasm]

747. magnesium transport via ABC system, periplasmatic
   ATP [cytosol] + Water [cytosol] + magnesium [periplasm] -> ADP [cytosol] + proton [cytosol] + magnesium [cytosol] + hydrogenphosphate [cytosol]

748. magnesium transport in/out via permease (no H+), periplasmatic
   magnesium [cytosol] <-> magnesium [periplasm]

749. Misonidazole Glucuronide diffusion extracellular to periplasm
   Misonidazole Glucuronide [extracellular space] <-> Misonidazole Glucuronide [periplasm]

750. Glucuronate transport in via proton symport Misonidazole Glucuronide, periplasmatic
   proton [periplasm] + Misonidazole Glucuronide [periplasm] -> proton [cytosol] + Misonidazole Glucuronide [cytosol]

751. beta-glucuronidase reaction product export Misonidazole, periplasmatic
   Misonidazole [cytosol] -> Misonidazole [periplasm]

752. Misonidazole diffusion extracellular to periplasm
   Misonidazole [extracellular space] <-> Misonidazole [periplasm]

753. Menaquinone Secretion/ Uptake (Menaquinone 8), periplasmatic
   Menaquinone 8 [cytosol] <-> Menaquinone 8 [periplasm]

754. Menaquinone 8 diffusion extracellular to periplasm
   Menaquinone 8 [extracellular space] <-> Menaquinone 8 [periplasm]

755. Mn2+ diffusion extracellular to periplasm
   Mn2+ [extracellular space] <-> Mn2+ [periplasm]

756. manganese transport in via proton symport, periplasmatic
   proton [periplasm] + Mn2+ [periplasm] -> proton [cytosol] + Mn2+ [cytosol]

757. D-Mannitol diffusion extracellular to periplasm
   D-Mannitol [extracellular space] <-> D-Mannitol [periplasm]

758. mannitol transport via PEP:Pyr PTS, periplasmatic
   D-Mannitol [periplasm] + Phosphoenolpyruvate [cytosol] -> D-Mannitol 1-phosphate [cytosol] + Pyruvate [cytosol]

759. 3-(n-Morpholino)Propanesulfonic Acid diffusion extracellular to periplasm
   3-(n-Morpholino)Propanesulfonic Acid [extracellular space] <-> 3-(n-Morpholino)Propanesulfonic Acid [periplasm]

760. MOPS transport via ABC system, periplasmatic
   ATP [cytosol] + Water [cytosol] + 3-(n-Morpholino)Propanesulfonic Acid [periplasm] -> ADP [cytosol] + proton [cytosol] + 3-(n-Morpholino)Propanesulfonic Acid [cytosol] + hydrogenphosphate [cytosol]

761. Menaquinone 7 secretion, periplasmatic
   Menaquinone 7 [cytosol] -> Menaquinone 7 [periplasm]

762. Menaquinone 7 diffusion extracellular to periplasm
   Menaquinone 7 [extracellular space] <-> Menaquinone 7 [periplasm]

763. Morphine 3-Glucuronide diffusion extracellular to periplasm
   Morphine 3-Glucuronide [extracellular space] <-> Morphine 3-Glucuronide [periplasm]

764. Glucuronate transport in via proton symport Morphine 3-Glucuronide, periplasmatic
   proton [periplasm] + Morphine 3-Glucuronide [periplasm] -> proton [cytosol] + Morphine 3-Glucuronide [cytosol]

765. Morphine 6-Glucuronide diffusion extracellular to periplasm
   Morphine 6-Glucuronide [extracellular space] <-> Morphine 6-Glucuronide [periplasm]

766. Glucuronate transport in via proton symport Morphine 6-Glucuronide, periplasmatic
   proton [periplasm] + Morphine 6-Glucuronide [periplasm] -> proton [cytosol] + Morphine 6-Glucuronide [cytosol]

767. beta-glucuronidase reaction product export Morphine, periplasmatic
   Morphine [cytosol] -> Morphine [periplasm]

768. Morphine diffusion extracellular to periplasm
   Morphine [extracellular space] <-> Morphine [periplasm]

769. methanesulfonate diffusion extracellular to periplasm
   methanesulfonate [extracellular space] <-> methanesulfonate [periplasm]

770. methanesulfonate transport via ABC system (periplasm), periplasmatic
   ATP [cytosol] + Water [cytosol] + methanesulfonate [periplasm] -> ADP [cytosol] + proton [cytosol] + methanesulfonate [cytosol] + hydrogenphosphate [cytosol]

771. Transport of Thf, Extracellular , periplasmatic
   5-Methyltetrahydrofolate [cytosol] -> 5-Methyltetrahydrofolate [periplasm]

772. Metronidazole Beta-D-Glucuronide diffusion extracellular to periplasm
   Metronidazole Beta-D-Glucuronide [extracellular space] <-> Metronidazole Beta-D-Glucuronide [periplasm]

773. Glucuronate transport in via proton symport Metronidazole Beta-D-Glucuronide, periplasmatic
   proton [periplasm] + Metronidazole Beta-D-Glucuronide [periplasm] -> proton [cytosol] + Metronidazole Beta-D-Glucuronide [cytosol]

774. beta-glucuronidase reaction product export Metronidazole, periplasmatic
   Metronidazole [cytosol] -> Metronidazole [periplasm]

775. Metronidazole diffusion extracellular to periplasm
   Metronidazole [extracellular space] <-> Metronidazole [periplasm]

776. Sodium diffusion extracellular to periplasm
   Sodium [extracellular space] <-> Sodium [periplasm]

777. Nicotinic acid transport by proton symport reversible, periplasmatic
   proton [cytosol] + Nicotinate [cytosol] <-> proton [periplasm] + Nicotinate [periplasm]

778. Nicotinate diffusion extracellular to periplasm
   Nicotinate [extracellular space] <-> Nicotinate [periplasm]

779. Sodium Proton Antiporter (H:Na Is 1:1), periplasmatic
   proton [periplasm] + Sodium [cytosol] <-> proton [cytosol] + Sodium [periplasm]

780. Nicotinamide transport by proton symport reversible, periplasmatic
   proton [cytosol] + Nicotinamide [cytosol] <-> proton [periplasm] + Nicotinamide [periplasm]

781. Nicotinamide diffusion extracellular to periplasm
   Nicotinamide [extracellular space] <-> Nicotinamide [periplasm]

782. Nitrosochloramphenicol diffusion extracellular to periplasm
   Nitrosochloramphenicol [extracellular space] <-> Nitrosochloramphenicol [periplasm]

783. Transport of Ammonium ion, periplasmatic
   Ammonium [periplasm] <-> Ammonium [cytosol]

784. Ammonium diffusion extracellular to periplasm
   Ammonium [extracellular space] <-> Ammonium [periplasm]

785. NMN diffusion extracellular to periplasm
   NMN [extracellular space] <-> NMN [periplasm]

786. NMN permease, periplasmatic
   NMN [periplasm] -> NMN [cytosol]

787. Nitrite diffusion extracellular to periplasm
   Nitrite [extracellular space] <-> Nitrite [periplasm]

788. nitrite transport in via proton symport, irreversible, periplasmatic
   proton [periplasm] + Nitrite [periplasm] -> proton [cytosol] + Nitrite [cytosol]

789. nitrate transport in via nitrite antiport, periplasmatic
   Nitrite [cytosol] + Nitrate [periplasm] -> Nitrite [periplasm] + Nitrate [cytosol]

790. Nitrate diffusion extracellular to periplasm
   Nitrate [extracellular space] <-> Nitrate [periplasm]

791. nitrate transport via ABC system, periplasmatic, EC 3.6.3.26
   ATP [cytosol] + Water [cytosol] + Nitrate [periplasm] -> ADP [cytosol] + proton [cytosol] + Nitrate [cytosol] + hydrogenphosphate [cytosol]

792. Nisoldipine (M5) Glucuronide diffusion extracellular to periplasm
   Nisoldipine (M5) Glucuronide [extracellular space] <-> Nisoldipine (M5) Glucuronide [periplasm]

793. Glucuronate transport in via proton symport Nisoldipine (M5) Glucuronide, periplasmatic
   proton [periplasm] + Nisoldipine (M5) Glucuronide [periplasm] -> proton [cytosol] + Nisoldipine (M5) Glucuronide [cytosol]

794. beta-glucuronidase reaction product export Nisoldipine (M5), periplasmatic
   Nisoldipine (M5) [cytosol] -> Nisoldipine (M5) [periplasm]

795. Nisoldipine (M5) diffusion extracellular to periplasm
   Nisoldipine (M5) [extracellular space] <-> Nisoldipine (M5) [periplasm]

796. Norverapamil Glucuronide diffusion extracellular to periplasm
   Norverapamil Glucuronide [extracellular space] <-> Norverapamil Glucuronide [periplasm]

797. Glucuronate transport in via proton symport Norverapamil Glucuronide, periplasmatic
   proton [periplasm] + Norverapamil Glucuronide [periplasm] -> proton [cytosol] + Norverapamil Glucuronide [cytosol]

798. Norverapamil diffusion extracellular to periplasm
   Norverapamil [extracellular space] <-> Norverapamil [periplasm]

799. Nitrazepam, Benzalin, Neozepam diffusion extracellular to periplasm
   Nitrazepam, Benzalin, Neozepam [extracellular space] <-> Nitrazepam, Benzalin, Neozepam [periplasm]

800. N-Hydroxylated Phenacetin Glucuronide diffusion extracellular to periplasm
   N-Hydroxylated Phenacetin Glucuronide [extracellular space] <-> N-Hydroxylated Phenacetin Glucuronide [periplasm]

801. Glucuronate transport in via proton symport N-Hydroxylated Phenacetin Glucuronide, periplasmatic
   N-Hydroxylated Phenacetin Glucuronide [periplasm] + proton [periplasm] -> N-Hydroxylated Phenacetin Glucuronide [cytosol] + proton [cytosol]

802. beta-glucuronidase reaction product export N-Hydroxylated Phenacetin, periplasmatic
   N-Hydroxylated Phenacetin [cytosol] -> N-Hydroxylated Phenacetin [periplasm]

803. N-Hydroxylated Phenacetin diffusion extracellular to periplasm
   N-Hydroxylated Phenacetin [extracellular space] <-> N-Hydroxylated Phenacetin [periplasm]

804. O2 transport in via diffusion, periplasmatic
   O2 [periplasm] -> O2 [cytosol]

805. O2 diffusion extracellular to periplasm
   O2 [extracellular space] <-> O2 [periplasm]

806. octadecanoate (n-C18:0) diffusion extracellular to periplasm
   octadecanoate (n-C18:0) [extracellular space] <-> octadecanoate (n-C18:0) [periplasm]

807. Octadecanoate transport via proton symport, periplasmatic
   proton [periplasm] + octadecanoate (n-C18:0) [periplasm] -> proton [cytosol] + octadecanoate (n-C18:0) [cytosol]

808. O-Desmethylepigalantamine Glucuronide diffusion extracellular to periplasm
   O-Desmethylepigalantamine Glucuronide [extracellular space] <-> O-Desmethylepigalantamine Glucuronide [periplasm]

809. Glucuronate transport in via proton symport O-Desmethylepigalantamine Glucuronide, periplasmatic
   proton [periplasm] + O-Desmethylepigalantamine Glucuronide [periplasm] -> proton [cytosol] + O-Desmethylepigalantamine Glucuronide [cytosol]

810. beta-glucuronidase reaction product export O-Desmethylepigalantamine, periplasmatic
   O-Desmethylepigalantamine [cytosol] -> O-Desmethylepigalantamine [periplasm]

811. O-Desmethylepigalantamine diffusion extracellular to periplasm
   O-Desmethylepigalantamine [extracellular space] <-> O-Desmethylepigalantamine [periplasm]

812. O-Desmethylgalantamine Glucuronide diffusion extracellular to periplasm
   O-Desmethylgalantamine Glucuronide [extracellular space] <-> O-Desmethylgalantamine Glucuronide [periplasm]

813. Glucuronate transport in via proton symport O-Desmethylgalantamine Glucuronide, periplasmatic
   proton [periplasm] + O-Desmethylgalantamine Glucuronide [periplasm] -> proton [cytosol] + O-Desmethylgalantamine Glucuronide [cytosol]

814. beta-glucuronidase reaction product export O-Desmethylgalantamine, periplasmatic
   O-Desmethylgalantamine [cytosol] -> O-Desmethylgalantamine [periplasm]

815. O-Desmethylgalantamine diffusion extracellular to periplasm
   O-Desmethylgalantamine [extracellular space] <-> O-Desmethylgalantamine [periplasm]

816. Etravarine Monohydroxylated Glucuronide (M7) diffusion extracellular to periplasm
   Etravarine Monohydroxylated Glucuronide (M7) [extracellular space] <-> Etravarine Monohydroxylated Glucuronide (M7) [periplasm]

817. Glucuronate transport in via proton symport Etravarine Monohydroxylated Glucuronide (M7), periplasmatic
   proton [periplasm] + Etravarine Monohydroxylated Glucuronide (M7) [periplasm] -> proton [cytosol] + Etravarine Monohydroxylated Glucuronide (M7) [cytosol]

818. beta-glucuronidase reaction product export Etravarine Monohydroxylated (M1  M2  M3), periplasmatic
   Etravarine Monohydroxylated (M1, M2, M3) [cytosol] -> Etravarine Monohydroxylated (M1, M2, M3) [periplasm]

819. Etravarine Monohydroxylated (M1, M2, M3) diffusion extracellular to periplasm
   Etravarine Monohydroxylated (M1, M2, M3) [extracellular space] <-> Etravarine Monohydroxylated (M1, M2, M3) [periplasm]

820. Phenobarbital O-Glucuronide diffusion extracellular to periplasm
   Phenobarbital O-Glucuronide [extracellular space] <-> Phenobarbital O-Glucuronide [periplasm]

821. Glucuronate transport in via proton symport Phenobarbital O-Glucuronide, periplasmatic
   proton [periplasm] + Phenobarbital O-Glucuronide [periplasm] -> proton [cytosol] + Phenobarbital O-Glucuronide [cytosol]

822. beta-glucuronidase reaction product export P-Hydroxyphenobarbital, periplasmatic
   P-Hydroxyphenobarbital [cytosol] -> P-Hydroxyphenobarbital [periplasm]

823. P-Hydroxyphenobarbital diffusion extracellular to periplasm
   P-Hydroxyphenobarbital [extracellular space] <-> P-Hydroxyphenobarbital [periplasm]

824. phenylacetate diffusion extracellular to periplasm
   phenylacetate [extracellular space] <-> phenylacetate [periplasm]

825. phenylacetate transport in via proton symporter, periplasmatic
   proton [periplasm] + phenylacetate [periplasm] <-> proton [cytosol] + phenylacetate [cytosol]

826. Lead diffusion extracellular to periplasm
   Lead [extracellular space] <-> Lead [periplasm]

827. Lead (Pb+2) ABC transporter, periplasmatic
   ATP [cytosol] + Water [cytosol] + Lead [cytosol] -> ADP [cytosol] + proton [cytosol] + Lead [periplasm] + hydrogenphosphate [cytosol]

828. p-Cresol diffusion extracellular to periplasm
   p-Cresol [extracellular space] <-> p-Cresol [periplasm]

829. p-cresol transport via proton symport, periplasmatic
   proton [periplasm] + p-Cresol [periplasm] <-> proton [cytosol] + p-Cresol [cytosol]

830. Protoheme diffusion extracellular to periplasm
   Protoheme [extracellular space] <-> Protoheme [periplasm]

831. Heme transport via ABC system, periplasmatic
   ATP [cytosol] + Water [cytosol] + Protoheme [periplasm] -> ADP [cytosol] + proton [cytosol] + Protoheme [cytosol] + hydrogenphosphate [cytosol]

832. L-phenylalanine diffusion extracellular to periplasm
   L-phenylalanine [extracellular space] <-> L-phenylalanine [periplasm]

833. L-phenylalanine transport via proton symport, periplasmatic
   proton [periplasm] + L-phenylalanine [periplasm] -> proton [cytosol] + L-phenylalanine [cytosol]

834. Transport of L-Phenylalanine  via Diffusion, periplasmatic
   L-phenylalanine [periplasm] <-> L-phenylalanine [cytosol]

835. 3-(3-Hydroxyphenyl)Propionate Glucuronide diffusion extracellular to periplasm
   3-(3-Hydroxyphenyl)Propionate Glucuronide [extracellular space] <-> 3-(3-Hydroxyphenyl)Propionate Glucuronide [periplasm]

836. Glucuronate transport in via proton symport 3-(3-Hydroxyphenyl)Propionate Glucuronide, periplasmatic
   proton [periplasm] + 3-(3-Hydroxyphenyl)Propionate Glucuronide [periplasm] -> proton [cytosol] + 3-(3-Hydroxyphenyl)Propionate Glucuronide [cytosol]

837. beta-glucuronidase reaction product export 3-(3-hydroxyphenyl)propionate, periplasmatic
   p-hydroxyphenylpropionic acid [cytosol] -> p-hydroxyphenylpropionic acid [periplasm]

838. p-hydroxyphenylpropionic acid diffusion extracellular to periplasm
   p-hydroxyphenylpropionic acid [extracellular space] <-> p-hydroxyphenylpropionic acid [periplasm]

839. Phenacetin Glucuronide diffusion extracellular to periplasm
   Phenacetin Glucuronide [extracellular space] <-> Phenacetin Glucuronide [periplasm]

840. Glucuronate transport in via proton symport Phenacetin Glucuronide, periplasmatic
   proton [periplasm] + Phenacetin Glucuronide [periplasm] -> proton [cytosol] + Phenacetin Glucuronide [cytosol]

841. Pimelate diffusion extracellular to periplasm
   Pimelate [extracellular space] <-> Pimelate [periplasm]

842. pimelate transport via diffusion, reversible, periplasmatic
   Pimelate [periplasm] <-> Pimelate [cytosol]

843. phosphate transport via ABC system, periplasmatic
   ATP [cytosol] + Water [cytosol] + hydrogenphosphate [periplasm] -> ADP [cytosol] + proton [cytosol] + 2 hydrogenphosphate [cytosol]

844. PIt6b irreversible, periplasmatic
   proton [periplasm] + hydrogenphosphate [periplasm] -> proton [cytosol] + hydrogenphosphate [cytosol]

845. PIt7ir, periplasmatic
   3 Sodium [periplasm] + hydrogenphosphate [periplasm] -> 3 Sodium [cytosol] + hydrogenphosphate [cytosol]

846. hydrogenphosphate diffusion extracellular to periplasm
   hydrogenphosphate [extracellular space] <-> hydrogenphosphate [periplasm]

847. (R)-Pantothenate diffusion extracellular to periplasm
   (R)-Pantothenate [extracellular space] <-> (R)-Pantothenate [periplasm]

848. Pantothenate sodium symporter, periplasmatic
   Sodium [periplasm] + (R)-Pantothenate [periplasm] -> Sodium [cytosol] + (R)-Pantothenate [cytosol]

849. Propionate transport via proton symport reversible, periplasmatic
   proton [cytosol] + Propionate [cytosol] <-> proton [periplasm] + Propionate [periplasm]

850. propionate diffusion extracellular to periplasm
   Propionate [extracellular space] <-> Propionate [periplasm]

851. Diphosphate export via proton symport, periplasmatic
   proton [cytosol] + Diphosphate [cytosol] -> proton [periplasm] + Diphosphate [periplasm]

852. Diphosphate diffusion extracellular to periplasm
   Diphosphate [extracellular space] <-> Diphosphate [periplasm]

853. Phenylpropanoate diffusion extracellular to periplasm
   Phenylpropanoate [extracellular space] <-> Phenylpropanoate [periplasm]

854. 3-phenylpropionate transport via proton symport, reversible, periplasmatic
   proton [periplasm] + Phenylpropanoate [periplasm] <-> proton [cytosol] + Phenylpropanoate [cytosol]

855. Probenecid Acyl Beta-D-Glucuronide diffusion extracellular to periplasm
   Probenecid Acyl Beta-D-Glucuronide [extracellular space] <-> Probenecid Acyl Beta-D-Glucuronide [periplasm]

856. Glucuronate transport in via proton symport Probenecid Acyl Beta-D-Glucuronide, periplasmatic
   proton [periplasm] + Probenecid Acyl Beta-D-Glucuronide [periplasm] -> proton [cytosol] + Probenecid Acyl Beta-D-Glucuronide [cytosol]

857. beta-glucuronidase reaction product export Probenecid, periplasmatic
   Probenecid [cytosol] -> Probenecid [periplasm]

858. Probenecid diffusion extracellular to periplasm
   Probenecid [extracellular space] <-> Probenecid [periplasm]

859. Prontosil Glucuronide diffusion extracellular to periplasm
   Prontosil Glucuronide [extracellular space] <-> Prontosil Glucuronide [periplasm]

860. Glucuronate transport in via proton symport Prontosil Glucuronide, periplasmatic
   proton [periplasm] + Prontosil Glucuronide [periplasm] -> proton [cytosol] + Prontosil Glucuronide [cytosol]

861. beta-glucuronidase reaction product export Prontosil, periplasmatic
   Prontosil [cytosol] -> Prontosil [periplasm]

862. Prontosil diffusion extracellular to periplasm
   Prontosil [extracellular space] <-> Prontosil [periplasm]

863. Propranolol Glucuronide diffusion extracellular to periplasm
   Propranolol Glucuronide [extracellular space] <-> Propranolol Glucuronide [periplasm]

864. Glucuronate transport in via proton symport Propranolol Glucuronide, periplasmatic
   proton [periplasm] + Propranolol Glucuronide [periplasm] -> proton [cytosol] + Propranolol Glucuronide [cytosol]

865. beta-glucuronidase reaction product export Propranolol, periplasmatic
   Propranolol [cytosol] -> Propranolol [periplasm]

866. Propranolol diffusion extracellular to periplasm
   Propranolol [extracellular space] <-> Propranolol [periplasm]

867. L-proline diffusion extracellular to periplasm
   L-proline [extracellular space] <-> L-proline [periplasm]

868. Transport of Proline via Pat4, periplasmatic
   L-proline [periplasm] <-> L-proline [cytosol]

869. L-proline transport via ABC system, periplasmatic
   ATP [cytosol] + Water [cytosol] + L-proline [periplasm] -> ADP [cytosol] + proton [cytosol] + hydrogenphosphate [cytosol] + L-proline [cytosol]

870. L proline transport in via proton symport, periplasmatic
   proton [periplasm] + L-proline [periplasm] -> proton [cytosol] + L-proline [cytosol]

871. Na+/Proline-L Symporter, periplasmatic
   Sodium [periplasm] + L-proline [periplasm] -> Sodium [cytosol] + L-proline [cytosol]

872. Paroxetine Mii Glucuronide diffusion extracellular to periplasm
   Paroxetine Mii Glucuronide [extracellular space] <-> Paroxetine Mii Glucuronide [periplasm]

873. Glucuronate transport in via proton symport Paroxetine Mii Glucuronide, periplasmatic
   proton [periplasm] + Paroxetine Mii Glucuronide [periplasm] -> proton [cytosol] + Paroxetine Mii Glucuronide [cytosol]

874. beta-glucuronidase reaction product export Paroxetine Mii, periplasmatic
   Paroxetine Mii [cytosol] -> Paroxetine Mii [periplasm]

875. Paroxetine Mii diffusion extracellular to periplasm
   Paroxetine Mii [extracellular space] <-> Paroxetine Mii [periplasm]

876. Paroxetine Mi Glucuronide diffusion extracellular to periplasm
   Paroxetine Mi Glucuronide [extracellular space] <-> Paroxetine Mi Glucuronide [periplasm]

877. Glucuronate transport in via proton symport Paroxetine Mi Glucuronide, periplasmatic
   proton [periplasm] + Paroxetine Mi Glucuronide [periplasm] -> proton [cytosol] + Paroxetine Mi Glucuronide [cytosol]

878. beta-glucuronidase reaction product export Paroxetine Mi, periplasmatic
   Paroxetine Mi [cytosol] -> Paroxetine Mi [periplasm]

879. Paroxetine Mi diffusion extracellular to periplasm
   Paroxetine Mi [extracellular space] <-> Paroxetine Mi [periplasm]

880. pitavastatin-glucuronide diffusion extracellular to periplasm
   pitavastatin-glucuronide [extracellular space] <-> pitavastatin-glucuronide [periplasm]

881. Glucuronate transport in via proton symport pitavastatin-glucuronide, periplasmatic
   proton [periplasm] + pitavastatin-glucuronide [periplasm] -> proton [cytosol] + pitavastatin-glucuronide [cytosol]

882. beta-glucuronidase reaction product export pitavastatin, periplasmatic
   pitavastatin [cytosol] -> pitavastatin [periplasm]

883. pitavastatin diffusion extracellular to periplasm
   pitavastatin [extracellular space] <-> pitavastatin [periplasm]

884. pravastatin glucuronide diffusion extracellular to periplasm
   pravastatin glucuronide [extracellular space] <-> pravastatin glucuronide [periplasm]

885. Glucuronate transport in via proton symport pravastatin glucuronide, periplasmatic
   proton [periplasm] + pravastatin glucuronide [periplasm] -> proton [cytosol] + pravastatin glucuronide [cytosol]

886. beta-glucuronidase reaction product export pravastatin, periplasmatic
   pravastatin [cytosol] -> pravastatin [periplasm]

887. pravastatin diffusion extracellular to periplasm
   pravastatin [extracellular space] <-> pravastatin [periplasm]

888. Pyridoxamine diffusion extracellular to periplasm
   Pyridoxamine [extracellular space] <-> Pyridoxamine [periplasm]

889. Pyridoxamine transport via ECF transporter, periplasmatic
   ATP [cytosol] + Water [cytosol] + Pyridoxamine [periplasm] -> ADP [cytosol] + proton [cytosol] + hydrogenphosphate [cytosol] + Pyridoxamine [cytosol]

890. Pyridoxine diffusion extracellular to periplasm
   Pyridoxine [extracellular space] <-> Pyridoxine [periplasm]

891. Pyridoxine transport via ECF transporter, periplasmatic
   ATP [cytosol] + Water [cytosol] + Pyridoxine [periplasm] -> ADP [cytosol] + proton [cytosol] + hydrogenphosphate [cytosol] + Pyridoxine [cytosol]

892. Pyridoxal diffusion extracellular to periplasm
   Pyridoxal [extracellular space] <-> Pyridoxal [periplasm]

893. Pyridoxal transport via ECF transporter, periplasmatic
   ATP [cytosol] + Water [cytosol] + Pyridoxal [periplasm] -> ADP [cytosol] + proton [cytosol] + hydrogenphosphate [cytosol] + Pyridoxal [cytosol]

894. Ubiquinone-8 diffusion extracellular to periplasm
   Ubiquinone-8 [extracellular space] <-> Ubiquinone-8 [periplasm]

895. Lactam N-Glucuronide Of R406 diffusion extracellular to periplasm
   Lactam N-Glucuronide Of R406 [extracellular space] <-> Lactam N-Glucuronide Of R406 [periplasm]

896. Glucuronate transport in via proton symport Lactam N-Glucuronide Of R406, periplasmatic
   proton [periplasm] + Lactam N-Glucuronide Of R406 [periplasm] -> proton [cytosol] + Lactam N-Glucuronide Of R406 [cytosol]

897. beta-glucuronidase reaction product export R406, periplasmatic
   R406 [cytosol] -> R406 [periplasm]

898. R406 diffusion extracellular to periplasm
   R406 [extracellular space] <-> R406 [periplasm]

899. Glucuronide R529 diffusion extracellular to periplasm
   Glucuronide R529 [extracellular space] <-> Glucuronide R529 [periplasm]

900. Glucuronate transport in via proton symport Glucuronide R529, periplasmatic
   proton [periplasm] + Glucuronide R529 [periplasm] -> proton [cytosol] + Glucuronide R529 [cytosol]

901. beta-glucuronidase reaction product export R529, periplasmatic
   R529 [cytosol] -> R529 [periplasm]

902. R529 diffusion extracellular to periplasm
   R529 [extracellular space] <-> R529 [periplasm]

903. R788 (Fostamatinib) diffusion extracellular to periplasm
   R788 (Fostamatinib) [extracellular space] <-> R788 (Fostamatinib) [periplasm]

904. regorafenib-N-?î?Ö-glucuronide diffusion extracellular to periplasm
   regorafenib-N-ß-glucuronide [extracellular space] <-> regorafenib-N-ß-glucuronide [periplasm]

905. Glucuronate transport in via proton symport regorafenib-glucuronide, periplasmatic
   proton [periplasm] + regorafenib-N-ß-glucuronide [periplasm] -> proton [cytosol] + regorafenib-N-ß-glucuronide [cytosol]

906. beta-glucuronidase reaction product export regorafenib, periplasmatic
   Regorafenib [cytosol] -> Regorafenib [periplasm]

907. Regorafenib diffusion extracellular to periplasm
   Regorafenib [extracellular space] <-> Regorafenib [periplasm]

908. Repaglinide Acyl-Beta-D-Glucuronide diffusion extracellular to periplasm
   Repaglinide Acyl-Beta-D-Glucuronide [extracellular space] <-> Repaglinide Acyl-Beta-D-Glucuronide [periplasm]

909. Glucuronate transport in via proton symport Repaglinide Acyl-Beta-D-Glucuronide, periplasmatic
   proton [periplasm] + Repaglinide Acyl-Beta-D-Glucuronide [periplasm] -> proton [cytosol] + Repaglinide Acyl-Beta-D-Glucuronide [cytosol]

910. beta-glucuronidase reaction product export Repaglinide, periplasmatic
   Repaglinide [cytosol] -> Repaglinide [periplasm]

911. Repaglinide diffusion extracellular to periplasm
   Repaglinide [extracellular space] <-> Repaglinide [periplasm]

912. Riboflavin diffusion extracellular to periplasm
   Riboflavin [extracellular space] <-> Riboflavin [periplasm]

913. riboflavin transport in via proton symport reversible, periplasmatic
   proton [periplasm] + Riboflavin [periplasm] <-> proton [cytosol] + Riboflavin [cytosol]

914. D-ribose diffusion extracellular to periplasm
   D-ribose [extracellular space] <-> D-ribose [periplasm]

915. D-ribose transport via ABC system, periplasmatic, EC 3.6.3.17
   ATP [cytosol] + Water [cytosol] + D-ribose [periplasm] -> ADP [cytosol] + proton [cytosol] + hydrogenphosphate [cytosol] + D-ribose [cytosol]

916. D-ribose transport out via ABC system, periplasmatic
   ATP [cytosol] + Water [cytosol] + D-ribose [cytosol] -> ADP [cytosol] + proton [cytosol] + hydrogenphosphate [cytosol] + D-ribose [periplasm]

Subsystem: Transport, periplasmatic